One subsystem of 1262741.0 (lanl/friendlyNets), a genome-scale metabolic model of Bacteroides sp. CAG:530: 15 reactions and 17 genes.
The model file names no subsystems; reactions are grouped by the subsystem or pathway that their identifiers have in BiGG, VMH, KEGG or MetaCyc, so a group may be only a fragment of its pathway.

1. 5-Dehydro-4-deoxy-D-glucuronate ketol-isomerase, EC 5.3.1.17
   5-Dehydro-4-deoxy-D-glucuronate <-> 2,5-Diketo-3-deoxy-D-gluconate  (cytosol)
   Genes: CDA75290.1

2. 2-Dehydro-3-deoxy-D-gluconate:NAD+ 5-oxidoreductase, EC 1.1.1.125, 1.1.1.127
   2-keto-3-deoxygluconate + NAD <-> NADH + H+ + 2,5-Diketo-3-deoxy-D-gluconate  (cytosol)
   Genes: CDA78047.1

3. D-xylose aldose-ketose-isomerase, EC 5.3.1.5
   Xylose <-> D-Lyxulose  (cytosol)
   Genes: CDA77615.1

4. ATP:D-xylulose 5-phosphotransferase, EC 2.7.1.17
   D-Lyxulose + ATP -> D-Xylulose5-phosphate + ADP + H+  (cytosol)
   Genes: CDA77613.1

5. UTP:alpha-D-glucose-1-phosphate uridylyltransferase, EC 2.7.7.9
   UTP + Glucose-1-phosphate -> PPi + UDP-glucose  (cytosol)
   Genes: CDA75410.1

6. UDP-glucose:NAD+ 6-oxidoreductase, EC 1.1.1.22
   UDP-glucose + H2O + 2 NAD <-> UDPglucuronate + 2 NADH + 3 H+  (cytosol)
   Genes: CDA74850.1 or CDA74855.1 or CDA74795.1 or CDA74854.1 or CDA74856.1

7. D-Galacturonate aldose-ketose-isomerase, EC 5.3.1.12
   D-Galacturonate <-> D-Tagaturonate  (cytosol)
   Genes: CDA77760.1

8. D-Altronate:NAD+ 3-oxidoreductase, EC 1.1.1.58
   D-Altronate + NAD <-> NADH + H+ + D-Tagaturonate  (cytosol)
   Genes: CDA77757.1

9. D-Galacturonate aldose-ketose-isomerase, EC 5.3.1.12
   galacturonate <-> D-Tagaturonate  (cytosol)
   Genes: CDA77760.1

10. ATP:L-xylulose 1-phosphotransferase, EC 2.7.1.5
   L-Lyxulose + ATP -> L-Xylulose 1-phosphate + ADP + H+  (cytosol)
   Genes: CDA75661.1

11. D-altronate hydro-lyase (2-dehydro-3-deoxy-D-gluconate-forming), EC 4.2.1.7
   D-Altronate -> H2O + 2-keto-3-deoxygluconate  (cytosol)
   Genes: CDA76688.1

12. D-Mannonate:NAD+ 5-oxidoreductase, EC 1.1.1.57
   D-Mannonate + NAD <-> D-Fructuronate + NADH + H+  (cytosol)
   Genes: CDA77180.1

13. D-glucuronate aldose-ketose-isomerase, EC 5.3.1.12
   Glucuronate <-> D-Fructuronate  (cytosol)
   Genes: CDA77760.1

14. D-mannonate hydro-lyase, EC 4.2.1.8
   D-Mannonate -> H2O + 2-keto-3-deoxygluconate  (cytosol)
   Genes: CDA77181.1

15. L-lyxose aldose-ketose-isomerase, EC 5.3.1.-
   L-Lyxulose <-> L-Lyxose  (cytosol)
   Genes: CDA75660.1

Subsystem: Pentose and glucuronate interconversions